Exchange and demand reactions in an organism or community that the file does not name
Subsystem of SRR9205936.asm1 (Gibbons-Lab/2021_microbiome_course_data), a genome-scale metabolic model of an organism or community that the file does not name. It holds 259 reactions.

Boundary reactions, cytosol, leaves the system: P-Cresol; Aminoacetaldehyde; S-Adenosyl-4-methylthio-2-oxobutanoate; Siroheme.
Boundary reactions, extracellular space, both ways: 1,4-alpha-D-glucan; 2',3'-Cyclic AMP; 2',3'-Cyclic CMP; 2',3'-Cyclic GMP; 2',3'-Cyclic UMP; 2,5-diketo-D-gluconate; 2-Aminoethylphosphonate; 2-Dehydro-D-gluconate; N 2 methyl 3 5 dinitrophenyl 4 methyl 3 5 dinitroaniline; 2 methylpropanoic acid; 2-Phosphoglycolate; N N bis 3 5 dinitrotolyl amine; 3 AMP; 3 CMP; 3-Methylbutanoic acid; 3 methylbutanoic acid; 3 UMP; 4-Aminobutanoate; 4-Amino-5-hydroxymethyl-2-methylpyrimidine; 4-Hydroxy-benzyl alcohol; 4-Hydroxyphenylacetate; Trans 4 Hydroxy L proline; 4 Oxopentanoate; 5-Dehydro-D-gluconate; 5'-deoxyribose; 5-Methylthio-D-ribose; L-alanine-L-glutamate; Alpha L Arabinan; L-Cysteate; 3 Hydroxy 7 phenylheptanoic acid; 3 Hydroxy 6 phenylhexanoic acid; 3 Hydroxy 8 phenyloctanoic acid; 3 Hydroxy 5 phenylpentanoic acic; 4-aminobenzoate-glutamate; L Arabinitol; Acetaldehyde; N-Acetyl-D-glucosamine; R Acetoin; Acetamide; Ala L asp L; Ala L glu L; Ala-L-Thr-L; L-Alanine; Ala-Gln; Ala-His; Ala-Leu; D-Alanyl-D-alanine; L-alanylglycine; Alginate 5 units of D mannuronate completelly acetylated; Allantoin; D Arabinose; L-Arabinose; Alpha-L-Arabinan (3 subunits); L-Arginine; L-Asparagine; L-Aspartate; Biotin; Butyrate (n-C4:0); Benzoate; Calcium; L-Carnosine; Cellobiose; Cys Gly; Choline; Choline sulfate; Chorismate; Citrate; Chloride; Carboxymycobactin T (R=8 carbon, final carbon is carboxyl group); CO2; Carbon monoxide; Coenzyme A; Co2+; L-Carnitine; Copper; L-Cysteine; 2,3-dihydroxybenzoate; Deoxyadenosine; Decanoate (n-C10:0); Deoxycytidine; Dextrin; Deoxyguanosine; Deoxyinosine; Deoxyribose; Deoxyuridine; 1-deoxy-D-xylulose; Enterochelin; Formaldehyde; Fe2+; Iron (Fe3+); Fe(III)dicitrate; 2-3-dihydroxybenzoylserine trimer-Fe-III; Ferrypyoverdine P putida KT2440 specific; Fe-enterobactin; Folate; D-Fructose; L-Fucose; Fumarate; D-Glucose 1-phosphate; Sn-Glycero-3-phosphoethanolamine; Beta D-Galactose; D-Galactose; D-Galactarate; D-Galactonate; D Galactarate; Galactitol; D-Galacturonate; Glycolaldehyde; D-Glucose; D-Gluconate; D-Glucuronate; L-Glutamine; L-Glutamate; Beta-1,3/1,4-glucan (Barley, n=4, Glc beta1->3,4 Glc); Beta-1,3/1,4-glucan (Barley, n=6, Glc beta1->3,4 Glc); Gly asn L; Gly asp L; Gly-Cys; Glycine; Gly-Gln; Gly glu L; Gly-Leu; Gly-Met; Gly-Phe; Gly pro L C7H12N2O3; Gly-Tyr; Glycine betaine; Glycerol 2-phosphate; Glycerol 3-phosphate; Glycolate; Glycine-glycine-glutamine tripeptide; Reduced glutathione; Guanine; Hydrogen; Hydrogen peroxide; H2O; Hydrogen sulfide; H+; Hydroxylamine; Bicarbonate; L-Histidine; Heptanoate; Hexanoate (n-C6:0); Isobutanol; L-Isoleucine; Indole; Myo-Inositol; Inosine; Iron bound extracellular staphyloferrin A; Iron bound extracellular staphyloferrin B.
Boundary reactions, extracellular space, both ways: Potassium; D-Lactate; L-Lactate; Lactose; L-Leucine; Laminaribiose; L-Lysine; Lysine-glutamine-glycine tripeptide; L-Lyxose; M-Xylene; D-Malate; L-Malate; Maltose; D-Mannose; 2(alpha-D-Mannosyl)-D-glycerate; Mannotetraose; Melibiose; Methanol; Met L ala L C8H16N2O3S; D-Methionine; L-Methionine; 1-O-methyl-Beta-D-glucuronate; L methionine R oxide; L Methionine S oxide; Magnesium; Manganese; Molybdate; Methanesulfonate; Nitrogen; Nicotinamide; Ammonium; NMN; Nitrite; Nitrate; Nitric oxide; O2; Octadecenoate (n-C18:1); Octanoate (n-C8:0); Oxalate; P-methyltoluene; Phenylacetaldehyde; Phenethylamine; L-Phenylalanine; 7 Phenylheptanoic acid; 6 Phenylhexanoic acid; Protoheme; 8 Phenyloctanoic acid; 5 phenylvaleric acid; Phosphate; Pimelate; Diphosphate; L-Proline; L-Prolinylglycine; O-Phospho-L-serine; Pentanoate; Putrescine; Pyoverdine P putida specific; Alpha-D-Ribose 5-phosphate; Raffinose; D-Ribose; Riboflavin C17H20N4O6; L-Rhamnose; Sulfur; Salicylate; Salmochelin-S4; Salmochelin-S4-Fe-III; D-Sorbitol; Selenate; L-Serine; Serine-glutamine-glycine tripeptide; Siroheme; Shikimate; Selenite; Sulfate; Spermidine; Staphyloferrin A; Staphyloferrin B; Succinate; Sucrose; D-tartrate; Taurine; Thiamin; L-Threonine; L-Threonine O-3-phosphate; Thymine; Thymidine; 2 4 6 Trinitrotoluene; Toluene; Trehalose; L-Tryptophan; Thiosulfate; Trithionate; L-Tyrosine; Undecaprenyl diphosphate; Undecaprenyl phosphate; UMP; Uracil; Urea; L-Valine; Xanthosine; Xylotriose; D-Xylose; Xylan (4 backbone units, 1 glcur side chain); Xylobiose; Zinc.